complex N-linked glycan biosynthesis (plants) in an organism or community that the file does not name
Subsystem of Mergem of  translated to metanetx (mergem v1.1.0) (natJimenez/eukaryo_methods), a genome-scale metabolic model of an organism or community that the file does not name. It holds 6 reactions and 10 genes.

- UDP-N-acetyl-α-D-glucosamine + Man5GlcNAc2-[protein] (isomer 5A1,2) → H+ + Man5GlcNAc3-[protein] + UDP in the cytosol. α-1,3-mannosyl-glycoprotein 2-β-N-acetylglucosaminyltransferase, encoded by gp_EGV__NINE____SIX____FIVE____NINE____TWO______FOUR____SIX______ONE__.
- Man5GlcNAc3-[protein] + 2 H2O → Man3GlcNAc3-[protein] + 2 α-D-mannopyranose in the cytosol. mannosyl-oligosaccharide 1,3-1,6-α-mannosidase, encoded by gp_EGW__ZERO____FOUR____ZERO____THREE____TWO______FOUR____SIX______ONE__ or gp_EGW__ZERO____FOUR____ZERO____THREE____THREE______FOUR____SIX______ONE__ or gp_EGW__ONE____TWO____SEVEN____NINE____EIGHT______FOUR____SIX______ONE__.
- UDP-N-acetyl-α-D-glucosamine + Man3GlcNAc3-[protein] → Man3GlcNAc4-[protein] + UDP + H+ in the cytosol. α-1,6-mannosyl-glycoprotein 2-β-N-acetylglucosaminyltransferase, encoded by gp_EGW__ZERO____NINE____TWO____SIX____FOUR______FOUR____SIX______ONE__.
- a β-D-GlcNAc-(1→2)-α-D-Man-(1→3)-[α-D-Man-(1→3)-[α-D-Man-(1→6)]-α-D-Man-(1→6)]-[β-D-Xyl-(1→2)]-β-D-Man-(1→4)-β-D-GlcNAc-(1→4)-α-D-GlcNAc-N-Asn-[protein] + 2 H2O → a β-D-GlcNAc-(1→2)-α-D-Man-(1→3)-[α-D-Man-(1→6)]-[β-D-Xyl-(1→2)]-β-D-Man-(1→4)-β-D-GlcNAc-(1→4)-β-D-GlcNAc-N-Asn-[protein] + 2 α-D-mannopyranose in the cytosol. mannosyl-oligosaccharide 1,3-1,6-α-mannosidase, encoded by gp_EGW__ZERO____FOUR____ZERO____THREE____THREE______FOUR____SIX______ONE__ or gp_EGW__ZERO____FOUR____ZERO____THREE____TWO______FOUR____SIX______ONE__ or gp_EGW__ONE____TWO____SEVEN____NINE____EIGHT______FOUR____SIX______ONE__.
- UDP-N-acetyl-α-D-glucosamine + a β-D-GlcNAc-(1→2)-α-D-Man-(1→3)-[α-D-Man-(1→6)]-[β-D-Xyl-(1→2)]-β-D-Man-(1→4)-β-D-GlcNAc-(1→4)-β-D-GlcNAc-N-Asn-[protein] → a β-D-GlcNAc-(1→2)-α-D-Man-(1→3)-[β-D-GlcNAc-(1→2)-α-D-Man-(1→6)]-[β-D-Xyl-(1→2)]-β-D-Man-(1→4)-β-D-GlcNAc-(1→4)-β-D-GlcNAc}-N-Asn-[protein] + UDP + H+ in the cytosol. α-1,6-mannosyl-glycoprotein 2-β-N-acetylglucosaminyltransferase, encoded by gp_EGW__ZERO____NINE____TWO____SIX____FOUR______FOUR____SIX______ONE__.
- a β-D-GlcNAc-(1→2)-α-D-Man-(1→3)-[β-D-GlcNAc-(1→2)-α-D-Man-(1→6)]-[β-D-Xyl-(1→2)]-β-D-Man-(1→4)-β-D-GlcNAc-(1→4)-[α-L-Fuc-(1→3)]-β-D-GlcNAc}-N-Asn-[protein] + 2 UDP-α-D-galactose → a β-D-Gal-(1→3)-β-D-GlcNAc-(1→2)-α-D-Man-(1→3)-[β-D-Gal-(1→3)-β-D-GlcNAc-(1→2)-α-D-Man-(1→6)]-[β-D-Xyl-(1→2)]-β-D-Man-(1→4)-β-D-GlcNAc-(1→4)-[α-L-Fuc-(1→3)]-β-D-GlcNAc-N-Asn-[protein] + 2 UDP + 2 H+ in the cytosol. N-acetyl-β-D-glucosaminide β-(1,3)-galactosyltransferase, encoded by gp_EGW__ONE____TWO____NINE____TWO____EIGHT______FOUR____SIX______ONE__ or gp_EGV__NINE____SEVEN____FOUR____SIX____EIGHT______FOUR____SIX______ONE__ or gp_EGV__NINE____NINE____EIGHT____THREE____SIX______FOUR____SIX______ONE__ or gp_EGW__ONE____ONE____TWO____TWO____FIVE______FOUR____SIX______ONE__ or gp_EGW__ZERO____FOUR____TWO____EIGHT____ZERO______FOUR____SIX______ONE__.

Genes: gp_EGV__NINE____SIX____FIVE____NINE____TWO______FOUR____SIX______ONE__, gp_EGW__ZERO____NINE____TWO____SIX____FOUR______FOUR____SIX______ONE__, gp_EGW__ZERO____FOUR____ZERO____THREE____TWO______FOUR____SIX______ONE__, gp_EGW__ZERO____FOUR____ZERO____THREE____THREE______FOUR____SIX______ONE__, gp_EGW__ONE____TWO____SEVEN____NINE____EIGHT______FOUR____SIX______ONE__, gp_EGW__ONE____TWO____NINE____TWO____EIGHT______FOUR____SIX______ONE__, gp_EGV__NINE____SEVEN____FOUR____SIX____EIGHT______FOUR____SIX______ONE__, gp_EGV__NINE____NINE____EIGHT____THREE____SIX______FOUR____SIX______ONE__, gp_EGW__ONE____ONE____TWO____TWO____FIVE______FOUR____SIX______ONE__, gp_EGW__ZERO____FOUR____TWO____EIGHT____ZERO______FOUR____SIX______ONE__